One subsystem of filtered-Reactions.tbl (DriesClose/Validation-PaRMMoSaHN), a genome-scale metabolic model of an organism or community that the file does not name: 3 reactions.

- (S)-3-Hydroxybutyryl-CoA <=> H2O + Crotonyl-CoA in the cytosol. (S)-3-Hydroxybutanoyl-CoA hydro-lyase (EC 4.2.1.150), no gene assigned. KEGG R03026; MetaNetX MNXR97883.
- (R)-3-Hydroxybutanoyl-CoA <=> H2O + Crotonyl-CoA in the cytosol. (3R)-3-Hydroxybutanoyl-CoA hydro-lyase (EC 4.2.1.150), no gene assigned. KEGG R03027; MetaNetX MNXR107898.
- H+ + H2O + Crotonyl-CoA <=> 3-Hydroxybutanoyl-CoA in the cytosol. rxn03874 (EC 4.2.1.150), no gene assigned. KEGG R05595; MetaNetX MNXR109706.

Subsystem: propanoate fermentation to 2-methylbutanoate